A KEGG organism pathway
Organism: Acinetobacter sp. LoGeW2-3 (Prokaryotes > Bacteria > other Gammaproteobacteria > Acinetobacter)
Derived from the reference map by orthology, which does not show that the pathway is active here.
Only part of this genome's gene assignments is listed here.

Reactions:
- Quinolinate => Nicotinate D-ribonucleotide. Nicotinate D-ribonucleotide + Diphosphate + CO2 <=> Quinolinate + 5-Phospho-alpha-D-ribose 1-diphosphate (R03348, EC 2.4.2.19). Catalysed by nicotinate-nucleotide pyrophosphorylase (carboxylating): BS636_04995.
- Nicotinate D-ribonucleotide <=> Nicotinate. Nicotinate D-ribonucleotide + Diphosphate + ADP + Orthophosphate <=> Nicotinate + 5-Phospho-alpha-D-ribose 1-diphosphate + ATP + H2O + H+ (R01724, EC 6.3.4.21). Catalysed by nicotinate phosphoribosyltransferase: pncB (BS636_04895).

The pathway described above: Nicotinate and nicotinamide metabolism - Acinetobacter sp. LoGeW2-3
KEGG pathway acig00760
Class: Metabolism > Metabolism of cofactors and vitamins
